39498.0 (lanl/friendlyNets), a genome-scale metabolic model of [Eubacterium] yurii: subsystems with one or two reactions
The model file names no subsystems; reactions are grouped by the subsystem or pathway that their identifiers have in BiGG, VMH, KEGG or MetaCyc, so a group may be only a fragment of its pathway.

1. Isochorismate pyruvate-hydrolase, EC 3.3.2.1
   H2O + Isochorismate => Pyruvate + 2,3-Dihydroxy-2,3-dihydrobenzoate  (cytosol)
   Genes: SKC60491.1 or SKC36136.1
Subsystem: Biosynthesis of siderophore group nonribosomal peptides

1. (S)-3-Hydroxybutanoyl-CoA:NADP+ oxidoreductase, EC 1.1.1.157
   NADP + (S)-3-Hydroxybutyryl-CoA <=> NADPH + Acetoacetyl-CoA + H+  (cytosol)
   Genes: SKC35557.1
Subsystem: Benzoate degradation

1. L-lysine carboxy-lyase (cadaverine-forming), EC 4.1.1.18
   L-Lysine + H+ => CO2 + Cadaverine  (cytosol)
   Genes: SKC35303.1
2. 6-Amino-2-oxohexanoate cyclation
   2-Oxo-6-aminocaproate => delta1-Piperideine-2-carboxylate + H2O + H+  (cytosol)
Subsystem: Lysine degradation

1. (3R)-3-Hydroxybutanoyl-CoA hydro-lyase, EC 4.2.1.55
   (R)-3-Hydroxybutanoyl-CoA <=> Crotonyl-CoA + H2O  (cytosol)
   Genes: SKC59027.1 or SKC42676.1 or SKC40672.1
2. 2-Phosphoglycolate phosphohydrolase, EC 3.1.3.18
   2-Phosphoglycolate + H2O => Glycolate + Phosphate  (cytosol)
   Genes: SKC64801.1
Subsystem: Glyoxylate and dicarboxylate metabolism

1. S-ribosylhomocysteine lyase, EC 4.4.1.21
   S-Ribosylhomocysteine => Homocysteine + 4-5-dihydroxy-2-3-pentanedione  (cytosol)
   Genes: SKC39934.1
Subsystem: S-adenosyl-L-methionine cycle I

1. diphosphate phosphohydrolase, EC 3.6.1.1
   H2O + PPi => 2 Phosphate + H+  (cytosol)
   Genes: SKC47107.1
Subsystem: (aminomethyl)phosphonate degradation

1. ATP:acetate phosphotransferase, EC 2.7.2.1, 2.7.2.15
   ATP + Acetate <=> Acetylphosphate + ADP  (cytosol)
   Genes: SKC35823.1
2. acetyl-CoA:phosphate acetyltransferase, EC 2.3.1.8
   Phosphate + Acetyl-CoA <=> CoA + Acetylphosphate  (cytosol)
   Genes: SKC39843.1
Subsystem: Taurine and hypotaurine metabolism

1. Pyruvate:carbon-dioxide ligase (ADP-forming), EC 6.4.1.1
   H2CO3 + ATP + Pyruvate => Oxaloacetate + ADP + Phosphate + H+  (cytosol)
   Genes: SKC66219.1 or SKC54376.1
2. Succinate:CoA ligase (ADP-forming), EC 6.2.1.5
   ATP + CoA + Succinate => ADP + Phosphate + Succinyl-CoA  (cytosol)
Subsystem: Citrate cycle (TCA cycle)

1. acetaldehyde:NAD+ oxidoreductase (CoA-acetylating), EC 1.2.1.10
   Acetaldehyde + NAD + CoA <=> NADH + Acetyl-CoA + H+  (cytosol)
   Genes: SKC54150.1 or SKC65950.1 or SKC66053.1 or SKC54150.1 or SKC49022.1 or SKC41958.1
2. L-Phenylalanine:2-oxoglutarate aminotransferase, EC 2.6.1.1, 2.6.1.5, 2.6.1.57
   2-Oxoglutarate + L-Phenylalanine <=> Phenylpyruvate + L-Glutamate  (cytosol)
   Genes: SKC34904.1 or SKC63180.1
Subsystem: Phenylalanine metabolism

1. UDP-N-acetyl-D-mannosamine:N-acetyl-beta-D-glucosaminyldiphosphoundecaprenol beta-1,4-N-acetylmannosaminyltransferase, EC 2.4.1.187
   UDP-N-acetyl-D-mannosamine + Undecaprenyl diphospho N-acetyl-glucosamine <=> N-Acetyl-beta-D-mannosaminyl-1,4-N-acetyl-D- glucosaminyldiphosphoundecaprenol + UDP  (cytosol)
   Genes: SKC38730.1
Subsystem: poly(ribitol phosphate) wall teichoic acid biosynthesis I (B. subtilis)

1. (5-Glutamyl)-peptide:amino-acid 5-glutamyltransferase, EC 2.3.2.2
   L-3-Cyanoalanine + L-Glutamate <=> gamma-Glutamyl-beta-cyanoalanine + H2O  (cytosol)
   Genes: SKC62080.1
Subsystem: Cyanoamino acid metabolism

1. L-Aspartate-4-semialdehyde hydro-lyase (adding pyruvate and cyclizing), EC 4.2.1.52
   L-Aspartate4-semialdehyde + Pyruvate => Dihydrodipicolinate + 2 H2O + H+  (cytosol)
   Genes: SKC39454.1
Subsystem: L-lysine biosynthesis I

1. UTP:alpha-D-glucose-1-phosphate uridylyltransferase, EC 2.7.7.9
   UTP + Glucose-1-phosphate => UDP-glucose + PPi  (cytosol)
   Genes: SKC34700.1
2. L-Arabitol:NADP+ 1-oxidoreductase, EC 1.1.1.21
   L-Lyxitol + NADP <=> L-Arabinose + NADPH + H+  (cytosol)
   Genes: SKC47729.1
Subsystem: Pentose and glucuronate interconversions

1. Superoxide:superoxide oxidoreductase, EC 1.15.1.1
   O2 + H2O2 => 2 O2- + 2 H+  (cytosol)
   Genes: SKC50420.1
Subsystem: superoxide radicals degradation

1. pyridoxal-5'-phosphate phosphohydrolase, EC 3.1.3.74
   Pyridoxal phosphate + H2O => Pyridoxal + Phosphate  (cytosol)
   Genes: SKC54574.1 or SKC41512.1
2. O-Phospho-4-hydroxy-L-threonine phospho-lyase (adding water), EC 4.2.3.1
   4-(Phosphonooxy)-threonine + H2O => 4-Hydroxy-L-threonine + Phosphate  (cytosol)
   Genes: SKC44989.1
Subsystem: Vitamin B6 metabolism

1. Farnesyl diphosphate:Isopentenyl diphosphate farnesyl cistransferase, EC 2.5.1.-
   Farnesyldiphosphate + Isopentenyldiphosphate => trans,trans,cis-Geranylgeranyl diphosphate + PPi + H+  (cytosol)
   Genes: SKC38061.1
Subsystem: rubber biosynthesis

1. L-tryptophan indole-lyase (deaminating; pyruvate-forming), EC 4.1.99.1
   L-Tryptophan + H2O => indol + NH3 + Pyruvate  (cytosol)
   Genes: SKC59851.1 or SKC57624.1 or SKC47477.1
2. rxn02989
   2-Amino-3-carboxymuconate semialdehyde => Quinolinate + H2O  (cytosol)
Subsystem: Tryptophan metabolism

1. rxn02527, EC 1.1.1.-
   Butanal + NADH + H+ <=> n-Butanol + NAD  (cytosol)
   Genes: SKC47304.1
Subsystem: Butanoate metabolism

1. rxn11040, EC 1.1.1.343, 1.1.1.44
   6-Phospho-D-gluconate + NAD => NADH + CO2 + D-Ribulose5-phosphate  (cytosol)
   Genes: SKC43563.1
Subsystem: heterolactic fermentation

1. alanine racemase, EC 5.1.1.1
   L-Alanine <=> D-Alanine  (cytosol)
   Genes: SKC35755.1
2. D-AlanineD-Alanine ligase (ADP-forming), EC 6.3.2.4
   ATP + 2 D-Alanine => ADP + Phosphate + H+ + Ala-Ala  (cytosol)
   Genes: SKC42103.1
Subsystem: D-Alanine metabolism

1. geranylgeranyl-diphosphate:isopentenyl-diphosphate transtransferase, EC 2.5.1.81
   Geranylgeranyl diphosphate + Isopentenyldiphosphate => pendp + PPi + H+  (cytosol)
   Genes: SKC57842.1 or SKC35522.1
Subsystem: ophiobolin F biosynthesis

1. UDP-N-acetyl-D-glucosamine:undecaprenyl-phosphate N-acetyl-D-glucosamine phosphotransferase, EC 2.7.8.33
   UDP-N-acetylglucosamine + Undecaprenylphosphate <=> UMP + Undecaprenyl diphospho N-acetyl-glucosamine  (cytosol)
   Genes: SKC35383.1
Subsystem: enterobacterial common antigen biosynthesis

1. Hg:NADP+ oxidoreductase, EC 1.16.1.1
   Hg + NADP <=> NADPH + H+ + Hg2+  (cytosol)
   Genes: SKC58525.1
Subsystem: phenylmercury acetate degradation

1. fumarate reductase complex (i.e. FRD, involved in anaerobic respiration, repressed in aerobic respiration), EC 1.3.5.1, 1.3.99.1
   Succinate + Ubiquinone-8 <=> Fumarate + Ubiquinol-8  (cytosol)
   Genes: SKC51676.1
Subsystem: aerobic respiration I (cytochrome c)

1. ATP:selenide, water phosphotransferase, EC 2.7.9.3
   Selenide + H2O + ATP => Selenophosphate + Phosphate + AMP + 2 H+  (cytosol)
   Genes: SKC35239.1
Subsystem: Selenocompound metabolism

1. ATP:glycerol 3-phosphotransferase, EC 2.7.1.30
   ATP + Glycerol => ADP + H+ + Glycerol-3-phosphate  (cytosol)
   Genes: SKC62465.1
2. Glycerol:NAD+ oxidoreductase, EC 1.1.1.-, 1.1.1.1, 1.1.1.21
   NAD + Glycerol <=> NADH + H+ + D-Glyceraldehyde  (cytosol)
   Genes: SKC54150.1 or SKC49022.1 or SKC41958.1
Subsystem: Glycerolipid metabolism

1. butanoyl-CoA:acetyl-CoA C-butanoyltransferase, EC 2.3.1.16, 2.3.1.9
   Acetyl-CoA + Butyryl-CoA <=> 3-Oxohexanoyl-CoA + CoA  (cytosol)
   Genes: SKC35601.1
Subsystem: Fatty acid elongation

1. L-aspartate 1-carboxy-lyase (beta-alanine-forming), EC 4.1.1.11, 4.1.1.15
   L-Aspartate + H+ => beta-Alanine + CO2  (cytosol)
   Genes: SKC43785.1
2. (R)-Pantoate:beta-alanine ligase (AMP-forming), EC 6.3.2.1
   Pantoate + ATP + beta-Alanine => PPi + AMP + 2 H+ + PAN  (cytosol)
   Genes: SKC43791.1
Subsystem: beta-Alanine metabolism

1. Succinate:(acceptor) oxidoreductase, EC 1.3.99.1
   Fumarate + FADH2 => FAD + Succinate + H+  (cytosol)
   Genes: SKC51676.1
Subsystem: Carbon fixation pathways in prokaryotes

1. L-ascorbate transport via PEP:Pyr PTS (periplasm)
   L-Ascorbate [extracellular space] + Phosphoenolpyruvate [cytosol] <=> L-Ascorbate 6-phosphate [cytosol] + Pyruvate [cytosol]
   Genes: SKC61421.1
Subsystem: L-ascorbate degradation I (bacterial, anaerobic)

1. 4-Nitrophenyl phosphate phosphohydrolase, EC 3.1.3.1, 3.1.3.2, 3.1.3.41
   4-Nitrophenyl phosphate + H2O => PNP + Phosphate  (cytosol)
   Genes: SKC64302.1 or SKC64293.1 or SKC68031.1
Subsystem: Aminobenzoate degradation

1. acyl-[acyl-carrier-protein] synthetase  (n-C10:0), EC 6.2.1.20
   Decanoate + ATP + ACP => PPi + AMP + H+ + Decanoyl-ACP  (cytosol)
   Genes: SKC34723.1 or SKC38814.1
Subsystem: 9-decynoate biosynthesis

1. ATP:Sedoheptulose 7-phosphate 1-phosphotransferase, EC 2.7.1.11
   ATP + Sedoheptulose7-phosphate => ADP + H+ + Sedoheptulose 1,7-bisphosphate  (cytosol)
   Genes: SKC34717.1
Subsystem: sedoheptulose bisphosphate bypass

1. D-glucose-6-phosphate:NADP+ 1-oxidoreductase, EC 1.1.1.363, 1.1.1.49
   NADP + D-glucose-6-phosphate <=> 6-phospho-D-glucono-1-5-lactone + NADPH + H+  (cytosol)
   Genes: SKC43558.1
Subsystem: pentose phosphate pathway (oxidative branch) I

1. propanal:NAD+ oxidoreductase (CoA-acylating), EC 1.2.1.-, 1.2.1.87
   NAD + CoA + Propanal <=> NADH + H+ + Propionyl-CoA  (cytosol)
   Genes: SKC49046.1 or SKC48910.1
Subsystem: Xylene degradation

1. thiamin phosphate synthase, EC 2.5.1.3
   (2R,5Z)-4-methyl-5-[2-(phosphonatooxy)ethylidene]-2,5-dihydro-1,3-thiazole-2-carboxylate + 2 H+ + 4-Amino-2-methyl-5-diphosphomethylpyrimidine => CO2 + PPi + Thiamine phosphate  (cytosol)
   Genes: SKC54671.1
Subsystem: thiamine diphosphate biosynthesis I (E. coli)

1. 4-amino-5-aminomethyl-2-methylpyrimidine aminohydrolase, EC 3.5.99.2
   (4-amino-2-methylpyrimidin-5-yl)methanaminium + H2O + H+ <=> NH3 + Toxopyrimidine  (cytosol)
   Genes: SKC44962.1
Subsystem: base-degraded thiamine salvage

1. rxn40505_c0, EC 1.2.7.4
   CO + 2 Oxidized-ferredoxins + H2O <=> 2 Reduced-ferredoxins + CO2 + 3 H+  (cytosol)
   Genes: SKC39471.1
Subsystem: reductive acetyl coenzyme A pathway I (homoacetogenic bacteria)

1. rxn43581_c0, EC 1.17.7.3
   Oxidized-flavodoxins + H2O + 1-Hydroxy-2-methyl-2-butenyl 4-diphosphate <=> Reduced-flavodoxins + 2 H+ + 2-C-methyl-D-erythritol2-4-cyclodiphosphate  (cytosol)
   Genes: SKC51035.1
Subsystem: methylerythritol phosphate pathway I

1. maltodextrin phosphorylase, EC 2.4.1.1
   Phosphate + Maltotetraose => Glucose-1-phosphate + Amylotriose  (cytosol)
   Genes: SKC36451.1 or SKC44524.1
Subsystem: glycogen degradation I

1. RXN-8243
   H2O2 + 2-Oxo-6-aminocaproate => 5-Aminopentanoate + H2O + CO2  (cytosol)
Subsystem: L-lysine degradation VII

1. S-adenosyl-L-methionine:N,N-dimethylglycine N-methyltransferase, EC 2.1.1.-, 2.1.1.157, 2.1.1.161
   S-Adenosyl-homocysteine + H+ + BET => S-Adenosyl-L-methionine + Dimethylglycine  (cytosol)
2. S-adenosyl-L-methionine:sarcosine N-methyltransferase, EC 2.1.1.-, 2.1.1.156, 2.1.1.157
   Dimethylglycine + S-Adenosyl-homocysteine + H+ => Sarcosine + S-Adenosyl-L-methionine  (cytosol)
Subsystem: glycine betaine biosynthesis IV (from glycine)

1. Choline sulfate sulfohydrolase, EC 3.1.6.6
   H2O + Choline sulfate => Sulfate + H+ + Choline  (cytosol)
Subsystem: choline-O-sulfate degradation

1. UDPglucose:D-glucose-6-phosphate 1-alpha-D-glucosyltransferase, EC 2.4.1.15
   UDP + Trehalose 6-phosphate => UDP-glucose + D-glucose-6-phosphate  (cytosol)
Subsystem: trehalose biosynthesis I

1. pyridoxal 5'-phosphate synthase (glutamine hydrolyzing), EC 4.3.3.6
   L-Glutamine + ribose-5-phosphate + Glyceraldehyde3-phosphate => 3 H2O + Phosphate + Pyridoxal phosphate + L-Glutamate + H+  (cytosol)
Subsystem: pyridoxal 5'-phosphate biosynthesis II

1. N-formimidoyl-L-glutamate iminohydrolase, EC 3.5.3.13
   H2O + N-Formimino-L-glutamate => N-formyl-L-glutamate + NH3  (cytosol)
2. beta-citryl-L-glutamate hydrolase, EC 3.5.1.68
   H2O + N-formyl-L-glutamate => L-Glutamate + Formate  (cytosol)
Subsystem: L-histidine degradation II

1. phosphate:oxaloacetate carboxy-lyase (phosphorylating), EC 4.1.1.31
   Phosphate + Oxaloacetate => Phosphoenolpyruvate + H2CO3  (cytosol)
Subsystem: mixed acid fermentation

1. coupling factors (F0, F1 and CF1), EC 3.6.3.14, 7.1.2.2
   ADP [cytosol] + Phosphate [cytosol] + 4 H+ [extracellular space] => H2O [cytosol] + ATP [cytosol] + 3 H+ [cytosol]
Subsystem: ATP biosynthesis